One subsystem of AGORA2 Escherichia coli SEPT362, a genome-scale metabolic model of Escherichia coli SEPT362, version 2.01: 33 reactions and 42 genes.

1. 6-phospho-beta-glucosidase, EC 3.2.1.86
   H2O + Salicin 6-phosphate => 2-(Hydroxymethyl)phenol + D-Glucose 6-phosphate  (cytosol)
   Genes: A364_RS06020 or A364_RS10590
   MetaNetX MNXR68225

2. alpha-D-Glucose 6-phosphate ketol-isomerase, EC 5.3.1.9
   D-Glucose 6-phosphate <=> beta-D-glucose 6-phosphate  (cytosol)
   Genes: A364_RS04325
   MetaNetX MNXR69084

3. beta-D-Glucose 6-phosphate ketol-isomerase, EC 5.3.1.9
   beta-D-glucose 6-phosphate <=> D-Fructose 6-phosphate  (cytosol)
   Genes: A364_RS04325
   MetaNetX MNXR82946

4. Phosphofructokinase, EC 2.7.1.11
   ATP + D-Fructose 6-phosphate => ADP + D-Fructose 1,6-bisphosphate + H+  (cytosol)
   Genes: 1196033.3.1836_23.peg or 1196033.3.4191_22.peg
   MetaNetX MNXR102507

5. Fructose-Bisphosphate Aldolase, EC 4.1.2.13
   D-Fructose 1,6-bisphosphate <=> Dihydroxyacetone phosphate + Glyceraldehyde 3-phosphate  (cytosol)
   Genes: 1196033.3.2235_4.peg or 1196033.3.3023_5.peg
   Rhea 14732; KEGG R01068; MetaNetX MNXR99459

6. Triose-Phosphate Isomerase, EC 5.3.1.1
   Dihydroxyacetone phosphate <=> Glyceraldehyde 3-phosphate  (cytosol)
   Genes: 1196033.3.4194_45.peg
   KEGG R01015; MetaNetX MNXR104918

7. Glyceraldehyde-3-Phosphate Dehydrogenase, EC 1.2.1.12, 1.2.1.59
   Glyceraldehyde 3-phosphate + NAD+ + phosphate <=> 3-Phospho-D-glyceroyl phosphate + H+ + NADH  (cytosol)
   Genes: 1196033.3.1561_11.peg
   Rhea 10303; KEGG R01061; MetaNetX MNXR100040

8. Acylphosphatase, EC 3.6.1.7
   3-Phospho-D-glyceroyl phosphate + H2O => 3-Phospho-D-glycerate + H+ + phosphate  (cytosol)
   Genes: A364_RS19360
   KEGG R01515; MetaNetX MNXR95410

9. Phosphoglycerate Kinase, EC 2.7.2.3
   3-Phospho-D-glycerate + ATP <=> 3-Phospho-D-glyceroyl phosphate + ADP  (cytosol)
   Genes: 1196033.3.3024_30.peg
   Rhea 14804; KEGG R01512; MetaNetX MNXR102538

10. Phosphoglycerate Mutase, EC 5.4.2.1, 5.4.2.11, 5.4.2.12
   D-Glycerate 2-phosphate <=> 3-Phospho-D-glycerate  (cytosol)
   Genes: 1196033.3.134_33.peg or 1196033.3.850_33.peg
   Rhea 15904; KEGG R01518; MetaNetX MNXR102547

11. Fructose-Bisphosphatase, EC 3.1.3.11
   D-Fructose 1,6-bisphosphate + H2O => D-Fructose 6-phosphate + phosphate  (cytosol)
   Genes: 1196033.3.3028_10.peg or 1196033.3.4200_10.peg or 1196033.3.4524_8.peg
   MetaNetX MNXR99465

12. Glucose-6-Phosphate Isomerase, EC 5.3.1.9
   D-Glucose 6-phosphate <=> D-Fructose 6-phosphate  (cytosol)
   Genes: 1196033.3.4303_27.peg
   MetaNetX MNXR102535

13. phosphoglucomutase, EC 5.4.2.2
   beta D-Glucose 1-phosphate <=> beta-D-glucose 6-phosphate  (cytosol)
   Genes: A364_RS17745
   MetaNetX MNXR6562

14. Phosphoglucomutase, EC 5.4.2.2, 5.4.2.5, 5.4.2.8
   D-Glucose 1-phosphate <=> D-Glucose 6-phosphate  (cytosol)
   Genes: A364_RS21105
   KEGG R08639; MetaNetX MNXR102548

15. Salicin 6 phosphate glucohydrolase, EC 3.2.1.86
   H2O + Salicin 6-phosphate => 2-(Hydroxymethyl)phenol + beta-D-glucose 6-phosphate  (cytosol)
   Genes: A364_RS11570 or (A364_RS10590 or A364_RS06020)
   MetaNetX MNXR54928

16. Arbutin 6-phosphate glucohydrolase, EC 3.2.1.86
   Arbutin 6-phosphate + H2O => D-Glucose 6-phosphate + Hydroquinone  (cytosol)
   Genes: A364_RS10590 or A364_RS06020
   MetaNetX MNXR80352

17. Arbutin 6-phosphate glucohydrolase, EC 3.2.1.86
   Arbutin 6-phosphate + H2O => beta-D-glucose 6-phosphate + Hydroquinone  (cytosol)
   Genes: A364_RS11570 or (A364_RS10590 or A364_RS06020)
   MetaNetX MNXR79708

18. Acetyl Coenzyme A Synthetase, EC 6.2.1.1
   Acetate + ATP + CoA => Acetyl-CoA + AMP + Diphosphate  (cytosol)
   Genes: A364_RS04115
   Rhea 23179; KEGG R00235; MetaNetX MNXR95413

19. pyruvate dehydrogenase (dihydrolipoamide) reversible, EC 2.3.1.12
   S-Acetyldihydrolipoamide + CoA <=> Acetyl-CoA + dihydrolipoamide  (cytosol)
   Genes: A364_RS23650
   MetaNetX MNXR55828

20. pyruvate dehydrogenase (dihydrolipoamide dehydrogenase), EC 1.8.1.4
   dihydrolipoamide + NAD+ => H+ + lipoamide + NADH  (cytosol)
   Genes: A364_RS23645 or A364_RS22775
   MetaNetX MNXR55548

21. alcohol dehydrogenase (ethanol), EC 1.1.1.1, 1.1.1.71
   Ethanol + NAD+ <=> Acetaldehyde + H+ + NADH  (cytosol)
   Genes: A364_RS17215 or A364_RS05120 or A364_RS22640 or A364_RS24685 or A364_RS18170 or A364_RS06665
   Rhea 25293; KEGG R00754; MetaNetX MNXR95725

22. 6-phospho-beta-glucosidase, EC 3.2.1.86
   6-Phospho-beta-D-glucosyl-(1,4)-D-glucose + H2O => D-Glucose 6-phosphate + D-glucose  (cytosol)
   Genes: A364_RS10590 or A364_RS06020
   MetaNetX MNXR93692

23. aldose 1-epimerase (glucose), reversible, EC 5.1.3.3
   beta D-glucose <=> D-glucose  (cytosol)
   Genes: A364_RS20835 or A364_RS05105
   MetaNetX MNXR93728

24. Hexokinase (D-Glucose:ATP), EC 2.7.1.1, 2.7.1.2
   ATP + D-glucose => ADP + D-Glucose 6-phosphate + H+  (cytosol)
   Genes: A364_RS12915
   Rhea 17828; KEGG R00299; MetaNetX MNXR100612

25. Enolase, EC 4.2.1.11
   D-Glycerate 2-phosphate <=> H2O + Phosphoenolpyruvate  (cytosol)
   Genes: 1196033.3.2867_3.peg
   Rhea 10167; KEGG R00658; MetaNetX MNXR97932

26. Pyruvate Kinase, EC 2.7.1.40
   ADP + H+ + Phosphoenolpyruvate => ATP + Pyruvate  (cytosol)
   Genes: 1196033.3.1787_36.peg or 1196033.3.1966_36.peg
   Rhea 18160; KEGG R00200; MetaNetX MNXR103371

27. L-Lactate Dehydrogenase, EC 1.1.1.27
   L-lactate + NAD+ <=> H+ + NADH + Pyruvate  (cytosol)
   Genes: A364_RS06590
   Rhea 23447; KEGG R00703; MetaNetX MNXR101040

28. phosphoenolpyruvate synthase, EC 2.7.9.2
   ATP + H2O + Pyruvate => AMP + 2 H+ + Phosphoenolpyruvate + phosphate  (cytosol)
   Genes: A364_RS16260
   MetaNetX MNXR4414

29. fructose-1-phosphate kinase, EC 2.7.1.56
   ATP + D-Fructose 1-phosphate => ADP + D-Fructose 1,6-bisphosphate + H+  (cytosol)
   Genes: unknown gene and A364_RS13925
   MetaNetX MNXR2301

30. Glucose-1-phosphatase, irreversible
   D-Glucose 1-phosphate + H2O => D-glucose + phosphate  (cytosol)
   Genes: A364_RS19190

31. glucose-1-phosphate adenylyltransferase, EC 2.7.7.27
   ATP + D-Glucose 1-phosphate + H+ => ADP alpha-D-glucoside(2-) + Diphosphate  (cytosol)
   Genes: unknown gene and A364_RS07525
   MetaNetX MNXR33815

32. ATPD-glucose 6-phosphotransferase, EC 2.7.1.1
   ATP + beta D-glucose => ADP + beta-D-glucose 6-phosphate + H+  (cytosol)
   Genes: A364_RS12915
   MetaNetX MNXR5673

33. Phosphofructokinase, EC 2.7.1.11
   ATP + D-Tagatose 6-phosphate => ADP + H+ + D-Tagatose 1,6-biphosphate  (cytosol)
   Genes: (unknown gene and A364_RS13925) or A364_RS04885
   MetaNetX MNXR4173

Genes: A364_RS06020, A364_RS10590, A364_RS11570, A364_RS04115, A364_RS19360, A364_RS17215, A364_RS05120, A364_RS22640, A364_RS24685, A364_RS18170, A364_RS06665, 1196033.3.2867_3.peg, 1196033.3.2235_4.peg, 1196033.3.3023_5.peg, 1196033.3.3028_10.peg, 1196033.3.4200_10.peg, 1196033.3.4524_8.peg, A364_RS13925, A364_RS19190, A364_RS04325, A364_RS20835, A364_RS05105, 1196033.3.1561_11.peg, A364_RS07525, A364_RS12915, A364_RS06590, A364_RS23650, A364_RS23645, A364_RS22775, 1196033.3.1836_23.peg, 1196033.3.4191_22.peg, A364_RS04885, 1196033.3.4303_27.peg, 1196033.3.3024_30.peg, 1196033.3.134_33.peg, 1196033.3.850_33.peg, A364_RS21105, A364_RS17745, A364_RS16260, 1196033.3.1787_36.peg, 1196033.3.1966_36.peg, 1196033.3.4194_45.peg

Subsystem: Glycolysis/gluconeogenesis